One subsystem of AGORA2 Salmonella enterica subsp enterica serovar Typhimurium str STm3, a genome-scale metabolic model of Salmonella enterica subsp enterica serovar Typhimurium str STm3, version 2.01: 4 reactions and 2 genes.

reaction | equation | compartment | EC | gene rule | PMID
Coniferyl aldehyde:NADP oxidoreductase | Coniferaldehyde + H2O + NADP+ <-> Ferulate + 2 H+ + NADPH | cytosol | - | WP_000173208.1 or B573_RS36265 | -
Coniferyl aldehyde:NAD oxidoreductase | Coniferaldehyde + H2O + NAD+ <-> Ferulate + 2 H+ + NADH | cytosol | - | B573_RS36265 or WP_000173208.1 | -
sinapoyl aldehyde:NADP oxidoreductase | H2O + NADP+ + Sinapaldehyde <-> 2 H+ + NADPH + Sinapate | cytosol | - | B573_RS36265 or WP_000173208.1 | -
sinapoyl aldehyde:NAD oxidoreductase | H2O + NAD+ + Sinapaldehyde <-> 2 H+ + NADH + Sinapate | cytosol | - | B573_RS36265 or WP_000173208.1 | -

Genes: WP_000173208.1, B573_RS36265

Subsystem: Phenylpropanoid biosynthesis